# Biosynthesis of secondary metabolites - Acidilobus saccharovorans
KEGG pathway asc01110
Organism: Acidilobus saccharovorans (Prokaryotes > Archaea > Thermoproteota > Acidilobus)
Derived from the reference map by orthology, which does not show that the pathway is active here.
Only part of this genome's gene assignments is listed here.
Class: Pathway map

## C5 isoprenoid biosynthesis, mevalonate pathway, archaea (module M00849, complete in this genome)
(1) Acetyl-CoA <=> Acetoacetyl-CoA. 2 Acetyl-CoA <=> CoA + Acetoacetyl-CoA (R00238, EC 2.3.1.9). Catalysed by acetyl-CoA C-acetyltransferase: ASAC_0026, ASAC_0321, ASAC_1036, ASAC_1261, ASAC_1262.
(2) Acetoacetyl-CoA + Acetyl-CoA <=> (S)-3-Hydroxy-3-methylglutaryl-CoA. (S)-3-Hydroxy-3-methylglutaryl-CoA + CoA <=> Acetyl-CoA + H2O + Acetoacetyl-CoA (R01978, EC 2.3.3.10). Catalysed by hydroxymethylglutaryl-CoA synthase: ASAC_1035.
(3) (S)-3-Hydroxy-3-methylglutaryl-CoA <=> (R)-Mevalonate. (R)-Mevalonate + CoA + 2 NADP+ <=> (S)-3-Hydroxy-3-methylglutaryl-CoA + 2 NADPH + 2 H+ (R02082, EC 1.1.1.34). Catalysed by hydroxymethylglutaryl-CoA reductase (NADPH): ASAC_1038.
(4) (R)-Mevalonate <=> (R)-5-Phosphomevalonate. ATP + (R)-Mevalonate <=> ADP + (R)-5-Phosphomevalonate (R02245, EC 2.7.1.36). Catalysed by mevalonate kinase: ASAC_1438.
(5) (R)-5-Phosphomevalonate <=> trans-Anhydromevalonate 5-phosphate. (R)-5-Phosphomevalonate <=> trans-Anhydromevalonate 5-phosphate + H2O (R12894, EC 4.2.1.182). Catalysed by phosphomecalonate degydratase small subunit: ASAC_0163; phosphomecalonate degydratase large subunit: ASAC_0164.
(6) trans-Anhydromevalonate 5-phosphate <=> Isopentenyl phosphate. trans-Anhydromevalonate 5-phosphate <=> Isopentenyl phosphate + CO2 (R12895, EC 4.1.1.126). Catalysed by flavin prenyltransferase: ASAC_0031; anhydromevalonate phosphate decarboxylase: ASAC_1369.
(7) From the product of step 3: (R)-Mevalonate <=> (R)-Mevalonate 3-phosphate. Reaction R10779.
(8) (R)-Mevalonate 3-phosphate <=> (R)-Mevalonate 3,5-bisphosphate. Reaction R10780.
(9) (R)-Mevalonate 3,5-bisphosphate <=> Isopentenyl phosphate. Reaction R10781.
(10) Isopentenyl phosphate <=> Isopentenyl diphosphate. ATP + Isopentenyl phosphate <=> ADP + Isopentenyl diphosphate (R10093, EC 2.7.4.26). Catalysed by isopentenyl phosphate kinase: ASAC_0904.
(11) Isopentenyl diphosphate <=> Dimethylallyl diphosphate (R01123, EC 5.3.3.2). Catalysed by isopentenyl-diphosphate Delta-isomerase: ASAC_0331.

## dTDP-L-Rha biosynthesis, Glc-1P => dTDP-L-Rha (module M00793, complete in this genome)
(1) D-Glucose 1-phosphate <=> dTDP-glucose. dTTP + D-Glucose 1-phosphate <=> Diphosphate + dTDP-glucose (R02328, EC 2.7.7.24). Catalysed by glucose-1-phosphate thymidylyltransferase: ASAC_0106, ASAC_0660; UDP-N-acetylglucosamine diphosphorylase / glucose-1-phosphate thymidylyltransferase / UDP-N-acetylgalactosamine diphosphorylase / glucosamine-1-phosphate N-acetyltransferase / galactosamine-1-phosphate N-acetyltransferase: ASAC_1091.
(2) dTDP-glucose <=> dTDP-4-oxo-6-deoxy-D-glucose. dTDP-glucose <=> dTDP-4-oxo-6-deoxy-D-glucose + H2O (R06513, EC 4.2.1.46). Catalysed by dTDP-glucose 4,6-dehydratase: ASAC_0661.
(3) dTDP-4-oxo-6-deoxy-D-glucose <=> dTDP-4-dehydro-beta-L-rhamnose (R06514, EC 5.1.3.13). Catalysed by dTDP-4-dehydrorhamnose 3,5-epimerase: ASAC_0658.
(4) dTDP-4-dehydro-beta-L-rhamnose <=> dTDP-L-rhamnose. dTDP-L-rhamnose + NADP+ <=> dTDP-4-dehydro-beta-L-rhamnose + NADPH + H+ (R02777, EC 1.1.1.133). Catalysed by dTDP-4-dehydrorhamnose reductase: ASAC_0659.

## C10-C20 isoprenoid biosynthesis, bacteria (module M00364, complete in this genome)
(1) Dimethylallyl diphosphate + Isopentenyl diphosphate <=> Geranyl diphosphate. Dimethylallyl diphosphate + Isopentenyl diphosphate <=> Diphosphate + Geranyl diphosphate (R01658, EC 2.5.1.1). Catalysed by geranylgeranyl diphosphate synthase, type I: ASAC_0332.
(2) Geranyl diphosphate + Isopentenyl diphosphate <=> trans,trans-Farnesyl diphosphate. Geranyl diphosphate + Isopentenyl diphosphate <=> Diphosphate + trans,trans-Farnesyl diphosphate (R02003, EC 2.5.1.10). Catalysed by geranylgeranyl diphosphate synthase, type I: ASAC_0332.
(3) trans,trans-Farnesyl diphosphate + Isopentenyl diphosphate <=> Geranylgeranyl diphosphate. trans,trans-Farnesyl diphosphate + Isopentenyl diphosphate <=> Diphosphate + Geranylgeranyl diphosphate (R02061, EC 2.5.1.29). Catalysed by geranylgeranyl diphosphate synthase, type I: ASAC_0332.

## Siroheme biosynthesis, glutamyl-tRNA => siroheme (module M00846, partly present)
(1) L-Glutamyl-tRNA(Glu) <=> (S)-4-Amino-5-oxopentanoate. L-Glutamyl-tRNA(Glu) + NADPH + H+ <=> (S)-4-Amino-5-oxopentanoate + tRNA(Glu) + NADP+ (R04109, EC 1.2.1.70). Catalysed by glutamyl-tRNA reductase: ASAC_0103.
(2) (S)-4-Amino-5-oxopentanoate <=> 5-Aminolevulinate. 5-Aminolevulinate <=> (S)-4-Amino-5-oxopentanoate (R02272, EC 5.4.3.8). Catalysed by glutamate-1-semialdehyde 2,1-aminomutase: ASAC_1204.
(3) 5-Aminolevulinate <=> Porphobilinogen. 2 5-Aminolevulinate <=> Porphobilinogen + 2 H2O (R00036, EC 4.2.1.24). Catalysed by porphobilinogen synthase: ASAC_0104.
(4) Porphobilinogen <=> Hydroxymethylbilane. 4 Porphobilinogen + H2O <=> Hydroxymethylbilane + 4 Ammonia (R00084, EC 2.5.1.61). Catalysed by hydroxymethylbilane synthase: ASAC_1203.
(5) Hydroxymethylbilane <=> Uroporphyrinogen III. Hydroxymethylbilane <=> Uroporphyrinogen III + H2O (R03165, EC 4.2.1.75). Catalysed by uroporphyrinogen-III synthase: ASAC_1201.
(6) Uroporphyrinogen III <=> Precorrin 2. 2 S-Adenosyl-L-methionine + Uroporphyrinogen III <=> 2 S-Adenosyl-L-homocysteine + Precorrin 2 (R03194, EC 2.1.1.107). Catalysed by uroporphyrin-III C-methyltransferase: ASAC_1202.
(7) Precorrin 2 <=> Sirohydrochlorin. Precorrin 2 + NAD+ <=> Sirohydrochlorin + NADH + H+ (R03947, EC 1.3.1.76). Catalysed by precorrin-2 dehydrogenase: ASAC_0114.
(8) Sirohydrochlorin <=> Siroheme. Reaction R02864.

## Glyoxylate cycle (module M00012, partly present)
(1) Acetyl-CoA + Oxaloacetate <=> Citrate. Citrate + CoA <=> Acetyl-CoA + H2O + Oxaloacetate (R00351, EC 2.3.3.5). Catalysed by 2-methylcitrate synthase: ASAC_0871.
(2) Citrate <=> cis-Aconitate. Citrate <=> cis-Aconitate + H2O (R01325, EC 4.2.1.3). Catalysed by aconitate hydratase: ASAC_1330.
(3) cis-Aconitate <=> Isocitrate. Isocitrate <=> cis-Aconitate + H2O (R01900, EC 4.2.1.3). Catalysed by aconitate hydratase: ASAC_1330.
(4) Isocitrate <=> Glyoxylate. Reaction R00479.
(5) Acetyl-CoA + Glyoxylate => (S)-Malate. Reaction R00472 or R00473 then R10612.
(6) (S)-Malate <=> Oxaloacetate. (S)-Malate + NAD+ <=> Oxaloacetate + NADH + H+ (R00342, EC 1.1.1.37). Catalysed by malate dehydrogenase: ASAC_0288.

## Heme biosynthesis, archaea, siroheme => heme (module M00847, partly present)
(1) Siroheme <=> 12,18-Didecarboxysiroheme. Reaction R12000.
(2) 12,18-Didecarboxysiroheme <=> Fe-coproporphyrin III (R12001). Catalysed by Fe-coproporphyrin III synthase: ASAC_0113.
(3) Fe-coproporphyrin III <=> Heme. Fe-coproporphyrin III + 2 S-Adenosyl-L-methionine <=> Heme + 2 CO2 + 2 5'-Deoxyadenosine + 2 L-Methionine (R12002, EC 1.3.98.6). Catalysed by AdoMet-dependent heme synthase: ASAC_0111.

## Further reactions
(1R,6R)-6-Hydroxy-2-succinylcyclohexa-2,4-diene-1-carboxylate <=> 2-Succinylbenzoate. 2-Succinylbenzoate + H2O <=> (1R,6R)-6-Hydroxy-2-succinylcyclohexa-2,4-diene-1-carboxylate (R04031, EC 4.2.1.113). Catalysed by o-succinylbenzoate synthase: ASAC_0974.
(S)-2-Acetolactate <=> 3-Hydroxy-3-methyl-2-oxobutanoic acid (R05071, EC 1.1.1.86). Catalysed by ketol-acid reductoisomerase: ASAC_1365.
3-Hydroxy-3-methyl-2-oxobutanoic acid <=> (R)-2,3-Dihydroxy-3-methylbutanoate. (R)-2,3-Dihydroxy-3-methylbutanoate + NADP+ <=> 3-Hydroxy-3-methyl-2-oxobutanoic acid + NADPH + H+ (R04440, EC 1.1.1.86). Catalysed by ketol-acid reductoisomerase: ASAC_1365.
(S)-2-Aceto-2-hydroxybutanoate <=> (R)-3-Hydroxy-3-methyl-2-oxopentanoate (R05069, EC 1.1.1.86). Catalysed by ketol-acid reductoisomerase: ASAC_1365.
(R)-3-Hydroxy-3-methyl-2-oxopentanoate <=> (R)-2,3-Dihydroxy-3-methylpentanoate. (R)-2,3-Dihydroxy-3-methylpentanoate + NADP+ <=> (R)-3-Hydroxy-3-methyl-2-oxopentanoate + NADPH + H+ (R05068, EC 1.1.1.86). Catalysed by ketol-acid reductoisomerase: ASAC_1365.
L-Glutamate <=> L-Glutamyl-tRNA(Glu). tRNA(Glu) + L-Glutamate + ATP <=> L-Glutamyl-tRNA(Glu) + Diphosphate + AMP (R05578, EC 6.1.1.17). Catalysed by glutamyl-tRNA synthetase: ASAC_0333.
2-Phosphoglycolate <=> Glycolate. 2-Phosphoglycolate + H2O <=> Glycolate + Orthophosphate (R01334, EC 3.1.3.18). Catalysed by phosphoglycolate phosphatase: ASAC_0545.
Glycolate + Oxygen <=> Glyoxylate + Hydrogen peroxide (R00475, EC 1.1.3.15). Catalysed by glycolate dehydrogenase FAD-linked subunit: ASAC_1338.
Glyoxylate + L-Glutamate <=> 2-Oxoglutarate + Glycine. Glycine + 2-Oxoglutarate <=> Glyoxylate + L-Glutamate (R00372, EC 2.6.1.-). Catalysed by 2-aminoadipate transaminase: ASAC_0366.
Glycine <=> L-Serine. 5,10-Methylenetetrahydrofolate + Glycine + H2O <=> Tetrahydrofolate + L-Serine (R00945, EC 2.1.2.1). Catalysed by glycine hydroxymethyltransferase: ASAC_1235.
Hydroxypyruvate <=> D-Glycerate. D-Glycerate + NAD+ <=> Hydroxypyruvate + NADH + H+ (R01388, EC 1.1.1.26). Catalysed by glyoxylate reductase: ASAC_0119.
Glycine <=> Ammonia. Glycine + Tetrahydrofolate + NAD+ <=> 5,10-Methylenetetrahydrofolate + Ammonia + CO2 + NADH + H+ (R01221, EC 1.4.1.27). Catalysed by glycine cleavage system P protein (glycine dehydrogenase) subunit 1: ASAC_0353; glycine cleavage system P protein (glycine dehydrogenase) subunit 2: ASAC_0352; dihydrolipoyl dehydrogenase: ASAC_1063, ASAC_1371; glycine cleavage system T protein (aminomethyltransferase): ASAC_0569; glycine cleavage system H protein: ASAC_1445.
D-Ribulose 5-phosphate <=> L-3,4-Dihydroxybutan-2-one 4-phosphate. D-Ribulose 5-phosphate <=> L-3,4-Dihydroxybutan-2-one 4-phosphate + Formate (R07281, EC 4.1.99.12). Catalysed by 3,4-dihydroxy 2-butanone 4-phosphate synthase: ASAC_0151.
5-Amino-6-(1-D-ribitylamino)uracil + L-3,4-Dihydroxybutan-2-one 4-phosphate <=> 6,7-Dimethyl-8-(D-ribityl)lumazine. 5-Amino-6-(1-D-ribitylamino)uracil + L-3,4-Dihydroxybutan-2-one 4-phosphate <=> 6,7-Dimethyl-8-(D-ribityl)lumazine + 2 H2O + Orthophosphate (R04457, EC 2.5.1.78). Catalysed by 6,7-dimethyl-8-ribityllumazine synthase: ASAC_0812.
6,7-Dimethyl-8-(D-ribityl)lumazine <=> Riboflavin. 2 6,7-Dimethyl-8-(D-ribityl)lumazine <=> Riboflavin + 5-Amino-6-(1-D-ribitylamino)uracil (R00066, EC 2.5.1.9). Catalysed by riboflavin synthase: ASAC_0150.
FMN <=> FAD. ATP + FMN <=> Diphosphate + FAD (R00161, EC 2.7.7.2). Catalysed by FAD synthetase: ASAC_0945.
1,4-Dihydroxy-2-naphthoate + all-trans-Polyprenyl diphosphate <=> Demethylmenaquinol. all-trans-Polyprenyl diphosphate + 1,4-Dihydroxy-2-naphthoate <=> Demethylmenaquinol + Diphosphate + CO2 (R10757, EC 2.5.1.74). Catalysed by 1,4-dihydroxy-2-naphthoate polyprenyltransferase: ASAC_0242, ASAC_0632, ASAC_1391.
Demethylmenaquinol <=> Menaquinol. Demethylmenaquinol + S-Adenosyl-L-methionine <=> Menaquinol + S-Adenosyl-L-homocysteine (R09736, EC 2.1.1.163). Catalysed by demethylmenaquinone methyltransferase / 2-methoxy-6-polyprenyl-1,4-benzoquinol methylase: ASAC_1429.
4-Hydroxy-3-polyprenylbenzoate <=> 2-Polyprenylphenol. 2-Polyprenylphenol + CO2 <=> 4-Hydroxy-3-polyprenylbenzoate (R04985, EC 4.1.1.98). Catalysed by 4-hydroxy-3-polyprenylbenzoate decarboxylase: ASAC_1392; flavin prenyltransferase: ASAC_0031.
2-Methoxy-6-all-trans-polyprenyl-1,4-benzoquinol <=> 5-Methoxy-2-methyl-3-(all-trans-polyprenyl)benzene-1,4-diol. S-Adenosyl-L-methionine + 2-Methoxy-6-all-trans-polyprenyl-1,4-benzoquinol <=> S-Adenosyl-L-homocysteine + 5-Methoxy-2-methyl-3-(all-trans-polyprenyl)benzene-1,4-diol (R09737, EC 2.1.1.201). Catalysed by demethylmenaquinone methyltransferase / 2-methoxy-6-polyprenyl-1,4-benzoquinol methylase: ASAC_1429.
D-Fructose 6-phosphate <=> D-Mannose 6-phosphate. D-Mannose 6-phosphate <=> D-Fructose 6-phosphate (R00772, EC 5.3.1.8). Catalysed by glucose/mannose-6-phosphate isomerase: ASAC_1207.
D-Mannose 6-phosphate <=> D-Mannose 1-phosphate (R01818, EC 5.4.2.8). Catalysed by phosphomannomutase / phosphoglucomutase: ASAC_0747.
D-Mannose 1-phosphate <=> GDP-mannose. GTP + D-Mannose 1-phosphate <=> Diphosphate + GDP-mannose (R00885, EC 2.7.7.13). Catalysed by mannose-1-phosphate guanylyltransferase: ASAC_0162.
L-Methionine <=> S-Adenosyl-L-methionine. Orthophosphate + Diphosphate + S-Adenosyl-L-methionine <=> ATP + L-Methionine + H2O (R00177, EC 2.5.1.6). Catalysed by S-adenosylmethionine synthetase: ASAC_1161.
L-Aspartate 4-semialdehyde <=> (2S,4S)-4-Hydroxy-2,3,4,5-tetrahydrodipicolinate. L-Aspartate 4-semialdehyde + Pyruvate <=> (2S,4S)-4-Hydroxy-2,3,4,5-tetrahydrodipicolinate + H2O (R10147, EC 4.3.3.7). Catalysed by 4-hydroxy-tetrahydrodipicolinate synthase: ASAC_0786.
ADP-glucose <=> Amylose. ADP-glucose + Amylose <=> ADP + Amylose (R02421, EC 2.4.1.21). Catalysed by starch synthase: ASAC_0363.
Ammonia <=> L-Glutamine. ATP + L-Glutamate + Ammonia <=> ADP + Orthophosphate + L-Glutamine (R00253, EC 6.3.1.2). Catalysed by glutamine synthetase: ASAC_0124.
Carbamoyl phosphate <=> L-Citrulline. Carbamoyl phosphate + L-Ornithine <=> Orthophosphate + L-Citrulline (R01398, EC 2.1.3.3). Catalysed by ornithine carbamoyltransferase: ASAC_0305.
3-Methyl-2-oxobutanoic acid <=> 2-Dehydropantoate. 5,10-Methylenetetrahydrofolate + 3-Methyl-2-oxobutanoic acid + H2O <=> Tetrahydrofolate + 2-Dehydropantoate (R01226, EC 2.1.2.11). Catalysed by 3-methyl-2-oxobutanoate hydroxymethyltransferase: ASAC_1243.
2-Dehydropantoate <=> (R)-Pantoate. (R)-Pantoate + NADP+ <=> 2-Dehydropantoate + NADPH + H+ (R02472, EC 1.1.1.169). Catalysed by 2-dehydropantoate 2-reductase: ASAC_1244.
L-Aspartate <=> beta-Alanine. L-Aspartate <=> beta-Alanine + CO2 (R00489, EC 4.1.1.11). Catalysed by tyrosine decarboxylase / aspartate 1-decarboxylase: ASAC_0977.
O-Phospho-L-homoserine <=> L-Threonine. O-Phospho-L-homoserine + H2O <=> L-Threonine + Orthophosphate (R01466, EC 4.2.3.1). Catalysed by threonine synthase: ASAC_0764, ASAC_0998.
Phenylpyruvate <=> L-Phenylalanine. L-Phenylalanine + 2-Oxoglutarate <=> Phenylpyruvate + L-Glutamate (R00694, EC 2.6.1.1). Catalysed by aspartate aminotransferase: ASAC_0616, ASAC_0828.
O-Acetyl-L-serine + Hydrogen sulfide <=> L-Cysteine. O-Acetyl-L-serine + Hydrogen sulfide <=> L-Cysteine + Acetate (R00897, EC 2.5.1.47, 2.5.1.65). Catalysed by cysteine synthase / O-phosphoserine sulfhydrylase / cystathionine beta-synthase: ASAC_0793.
Acetate <=> Acetyl-CoA. ATP + Acetate + CoA <=> AMP + Diphosphate + Acetyl-CoA (R00235, EC 6.2.1.1). Catalysed by acetyl-CoA synthetase: ASAC_0539, ASAC_0597, ASAC_0997, ASAC_1260.
Malonyl-CoA <=> Dodecanoyl-[acyl-carrier protein]. Malonyl-CoA + Acetyl-CoA <=> Dodecanoyl-[acyl-carrier protein] (R11671). Catalysed by 3-oxoacyl-[acyl-carrier protein] reductase: ASAC_0563, ASAC_0840, ASAC_1187, ASAC_1478.
L-Aspartate <=> Oxaloacetate. L-Aspartate + 2-Oxoglutarate <=> Oxaloacetate + L-Glutamate (R00355, EC 2.6.1.1). Catalysed by aspartate aminotransferase: ASAC_0616, ASAC_0828.
Glycerone phosphate <=> sn-Glycerol 1-phosphate. sn-Glycerol 1-phosphate + NAD+ <=> Glycerone phosphate + NADH + H+ (R05679, EC 1.1.1.261). Catalysed by glycerol-1-phosphate dehydrogenase [NAD(P)+]: ASAC_0315.
sn-Glycerol 1-phosphate <=> 3-(O-Geranylgeranyl)-sn-glycerol 1-phosphate. Geranylgeranyl diphosphate + sn-Glycerol 1-phosphate <=> Diphosphate + 3-(O-Geranylgeranyl)-sn-glycerol 1-phosphate (R04158, EC 2.5.1.41). Catalysed by phosphoglycerol geranylgeranyltransferase: ASAC_1045.
3-(O-Geranylgeranyl)-sn-glycerol 1-phosphate <=> 2,3-Bis-(O-geranylgeranyl)-sn-glycerol 1-phosphate. Geranylgeranyl diphosphate + 3-(O-Geranylgeranyl)-sn-glycerol 1-phosphate <=> Diphosphate + 2,3-Bis-(O-geranylgeranyl)-sn-glycerol 1-phosphate (R04520, EC 2.5.1.42). Catalysed by geranylgeranylglycerol-phosphate geranylgeranyltransferase: ASAC_0782.
2,3-Bis-(O-geranylgeranyl)-sn-glycerol 1-phosphate <=> CDP-2,3-bis-(O-geranylgeranyl)-sn-glycerol. CTP + 2,3-Bis-(O-geranylgeranyl)-sn-glycerol 1-phosphate <=> Diphosphate + CDP-2,3-bis-(O-geranylgeranyl)-sn-glycerol (R08966, EC 2.7.7.67). Catalysed by CDP-2,3-bis-(O-geranylgeranyl)-sn-glycerol synthase: ASAC_1228.
Glycerone phosphate <=> sn-Glycerol 1-phosphate. sn-Glycerol 1-phosphate + NADP+ <=> Glycerone phosphate + NADPH + H+ (R05680, EC 1.1.1.261). Catalysed by glycerol-1-phosphate dehydrogenase [NAD(P)+]: ASAC_0315.
Pyruvate <=> Phosphoenolpyruvate. ATP + Pyruvate <=> ADP + Phosphoenolpyruvate (R00200, EC 2.7.1.40). Catalysed by pyruvate kinase: ASAC_0880.
Pyruvate <=> Acetyl-CoA. Pyruvate + CoA + NAD+ <=> Acetyl-CoA + CO2 + NADH + H+ (R00209, EC 1.2.1.104). Catalysed by dihydrolipoyl dehydrogenase: ASAC_1063, ASAC_1371.
Pyruvate <=> Acetyl-CoA. 2 Reduced ferredoxin + Acetyl-CoA + CO2 + 2 H+ <=> 2 Oxidized ferredoxin + Pyruvate + CoA (R01196, EC 1.2.7.1, 1.2.7.11). Catalysed by pyruvate ferredoxin oxidoreductase alpha subunit: ASAC_0098, ASAC_1054; pyruvate ferredoxin oxidoreductase beta subunit: ASAC_0099, ASAC_1053; pyruvate ferredoxin oxidoreductase delta subunit: ASAC_0097, ASAC_1055; pyruvate ferredoxin oxidoreductase gamma subunit: ASAC_0096, ASAC_1056; 2-oxoglutarate/2-oxoacid ferredoxin oxidoreductase subunit alpha: ASAC_0875, ASAC_1291; 2-oxoglutarate/2-oxoacid ferredoxin oxidoreductase subunit beta: ASAC_0874, ASAC_1292.
4-Coumarate <=> 4-Hydroxystyrene. 4-Coumarate <=> 4-Hydroxystyrene + CO2 (R02952, EC 4.1.1.102). Catalysed by flavin prenyltransferase: ASAC_0031.
L-Tyrosine <=> 3-(4-Hydroxyphenyl)pyruvate. L-Tyrosine + 2-Oxoglutarate <=> 3-(4-Hydroxyphenyl)pyruvate + L-Glutamate (R00734, EC 2.6.1.1). Catalysed by aspartate aminotransferase: ASAC_0616, ASAC_0828.
L-Tyrosine <=> Tyramine. L-Tyrosine <=> Tyramine + CO2 (R00736, EC 4.1.1.25). Catalysed by tyrosine decarboxylase / aspartate 1-decarboxylase: ASAC_0977.
2-Oxoglutarate <=> Succinyl-CoA. 2 Reduced ferredoxin + Succinyl-CoA + CO2 + 2 H+ <=> 2 Oxidized ferredoxin + 2-Oxoglutarate + CoA (R01197, EC 1.2.7.11, 1.2.7.3). Catalysed by 2-oxoglutarate/2-oxoacid ferredoxin oxidoreductase subunit alpha: ASAC_0875, ASAC_1291; 2-oxoglutarate/2-oxoacid ferredoxin oxidoreductase subunit beta: ASAC_0874, ASAC_1292.
2-Oxoglutarate <=> Succinyl-CoA. 2-Oxoglutarate + CoA + NAD+ <=> Succinyl-CoA + CO2 + NADH + H+ (R08549, EC 1.2.1.105). Catalysed by dihydrolipoyl dehydrogenase: ASAC_1063, ASAC_1371.
L-Glutamate <=> 2-Oxoglutarate. 2 L-Glutamate + NADP+ <=> L-Glutamine + 2-Oxoglutarate + NADPH + H+ (R00114, EC 1.4.1.13). Catalysed by glutamate synthase (NADPH) small chain: ASAC_1426.
3-Phospho-D-glycerate <=> 3-Phospho-D-glyceroyl phosphate. ATP + 3-Phospho-D-glycerate <=> ADP + 3-Phospho-D-glyceroyl phosphate (R01512, EC 2.7.2.3). Catalysed by phosphoglycerate kinase: ASAC_0891, ASAC_1387.
L-Serine <=> Pyruvate. L-Serine <=> Pyruvate + Ammonia (R00220, EC 4.3.1.19). Catalysed by threonine dehydratase: ASAC_1316.
L-Serine <=> O-Phospho-L-serine. O-Phospho-L-serine + H2O <=> L-Serine + Orthophosphate (R00582, EC 3.1.3.3). Catalysed by phosphoserine phosphatase: ASAC_0818.
L-Serine <=> L-Cysteine. L-Serine + Hydrogen sulfide <=> L-Cysteine + H2O (R00891, EC 4.2.1.22). Catalysed by cysteine synthase / O-phosphoserine sulfhydrylase / cystathionine beta-synthase: ASAC_0793.
L-Serine <=> L-Cystathionine. L-Serine + L-Homocysteine <=> L-Cystathionine + H2O (R01290, EC 4.2.1.22). Catalysed by cysteine synthase / O-phosphoserine sulfhydrylase / cystathionine beta-synthase: ASAC_0793.
L-Homocysteine <=> L-Methionine. 5-Methyltetrahydropteroyltri-L-glutamate + L-Homocysteine <=> Tetrahydropteroyltri-L-glutamate + L-Methionine (R04405, EC 2.1.1.14). Catalysed by 5-methyltetrahydropteroyltriglutamate--homocysteine methyltransferase: ASAC_0322, ASAC_0323.
D-Glycerate <=> 2-Phospho-D-glycerate. D-Glycerate + ATP <=> 2-Phospho-D-glycerate + ADP (R08572, EC 2.7.1.165). Catalysed by glycerate 2-kinase: ASAC_1021.
2-Phospho-D-glycerate <=> Phosphoenolpyruvate. 2-Phospho-D-glycerate <=> Phosphoenolpyruvate + H2O (R00658, EC 4.2.1.11). Catalysed by enolase 1/2/3: ASAC_0832.
2-Phospho-D-glycerate <=> 3-Phospho-D-glycerate (R01518, EC 5.4.2.11, 5.4.2.12). Catalysed by 2,3-bisphosphoglycerate-dependent phosphoglycerate mutase: ASAC_1494; 2,3-bisphosphoglycerate-independent phosphoglycerate mutase: ASAC_1099.
Ammonia <=> Carbamoyl phosphate. ATP + Ammonia + HCO3- <=> ADP + Carbamoyl phosphate + H2O (R00150, EC 2.7.2.2). Catalysed by carbamate kinase: ASAC_0311.
L-Proline <=> (S)-1-Pyrroline-5-carboxylate. L-Proline + NAD+ <=> (S)-1-Pyrroline-5-carboxylate + NADH + H+ (R01248, EC 1.5.1.2). Catalysed by pyrroline-5-carboxylate reductase: ASAC_0037.
L-Proline <=> (S)-1-Pyrroline-5-carboxylate. L-Proline + NADP+ <=> (S)-1-Pyrroline-5-carboxylate + NADPH + H+ (R01251, EC 1.5.1.2). Catalysed by pyrroline-5-carboxylate reductase: ASAC_0037.
ADP <=> ATP. ATP + H2O <=> ADP + Orthophosphate (R00086, EC 3.6.1.15). Catalysed by nucleoside-triphosphatase: ASAC_0212.
ADP <=> ATP. ATP + NDP <=> ADP + Nucleoside triphosphate (R00331, EC 2.7.4.6). Catalysed by nucleoside-diphosphate kinase: ASAC_1093.
S-Adenosylmethioninamine + Putrescine <=> Spermidine. S-Adenosylmethioninamine + Putrescine <=> 5'-Methylthioadenosine + Spermidine (R01920, EC 2.5.1.16). Catalysed by spermidine synthase: ASAC_1269.
2-Polyprenyl-6-methoxy-1,4-benzoquinone <=> 2-Polyprenyl-3-methyl-6-methoxy-1,4-benzoquinone. 2-Polyprenyl-6-methoxy-1,4-benzoquinone + S-Adenosyl-L-methionine <=> 2-Polyprenyl-3-methyl-6-methoxy-1,4-benzoquinone + S-Adenosyl-L-homocysteine (R08774). Catalysed by demethylmenaquinone methyltransferase / 2-methoxy-6-polyprenyl-1,4-benzoquinol methylase: ASAC_1429.
D-Fructose 1,6-bisphosphate <=> Glycerone phosphate + D-Glyceraldehyde 3-phosphate (R01068, EC 4.1.2.13). Catalysed by fructose 1,6-bisphosphate aldolase/phosphatase: ASAC_1229; fructose-bisphosphate aldolase, class I: ASAC_0029.
D-Glyceraldehyde 3-phosphate <=> Glycerone phosphate (R01015, EC 5.3.1.1). Catalysed by triosephosphate isomerase (TIM): ASAC_1230.
D-Glyceraldehyde 3-phosphate <=> 3-Phospho-D-glyceroyl phosphate. D-Glyceraldehyde 3-phosphate + Orthophosphate + NAD+ <=> 3-Phospho-D-glyceroyl phosphate + NADH + H+ (R01061, EC 1.2.1.59). Catalysed by glyceraldehyde-3-phosphate dehydrogenase (NAD(P)+) (phosphorylating): ASAC_0892.
D-Glyceraldehyde 3-phosphate <=> 3-Phospho-D-glyceroyl phosphate. D-Glyceraldehyde 3-phosphate + Orthophosphate + NADP+ <=> 3-Phospho-D-glyceroyl phosphate + NADPH + H+ (R01063, EC 1.2.1.59). Catalysed by glyceraldehyde-3-phosphate dehydrogenase (NAD(P)+) (phosphorylating): ASAC_0892.
D-Ribose 5-phosphate <=> 5-Phospho-alpha-D-ribose 1-diphosphate. ATP + D-Ribose 5-phosphate <=> AMP + 5-Phospho-alpha-D-ribose 1-diphosphate (R01049, EC 2.7.6.1). Catalysed by ribose-phosphate pyrophosphokinase: ASAC_1066.
D-Ribose 5-phosphate <=> D-Ribulose 5-phosphate (R01056, EC 5.3.1.6). Catalysed by ribose 5-phosphate isomerase A: ASAC_1049.
D-Fructose 6-phosphate <=> D-Fructose 1,6-bisphosphate. D-Fructose 1,6-bisphosphate + H2O <=> D-Fructose 6-phosphate + Orthophosphate (R00762, EC 3.1.3.11). Catalysed by fructose 1,6-bisphosphate aldolase/phosphatase: ASAC_1229.
L-2-Aminoadipate <=> 2-Oxoadipate. L-2-Aminoadipate + 2-Oxoglutarate <=> 2-Oxoadipate + L-Glutamate (R01939, EC 2.6.1.39). Catalysed by 2-aminoadipate transaminase: ASAC_0366.
2-Oxoadipate <=> Glutaryl-CoA. 2-Oxoadipate + CoA + NAD+ <=> Glutaryl-CoA + CO2 + NADH + H+ (R01933, EC 1.2.1.-). Catalysed by dihydrolipoyl dehydrogenase: ASAC_1063, ASAC_1371.
S-Adenosyl-L-methionine <=> S-Adenosylmethioninamine. S-Adenosyl-L-methionine + H+ <=> S-Adenosylmethioninamine + CO2 (R00178, EC 4.1.1.50). Catalysed by S-adenosylmethionine decarboxylase: ASAC_0990, ASAC_1001.
Agmatine <=> Putrescine. Agmatine + H2O <=> Putrescine + Urea (R01157, EC 3.5.3.11). Catalysed by agmatinase: ASAC_0138, ASAC_0573.
Isocitrate <=> Oxalosuccinate. Isocitrate + NADP+ <=> Oxalosuccinate + NADPH + H+ (R01899, EC 1.1.1.42). Catalysed by isocitrate dehydrogenase: ASAC_0817.
Oxalosuccinate <=> 2-Oxoglutarate. Oxalosuccinate <=> 2-Oxoglutarate + CO2 (R00268, EC 1.1.1.42). Catalysed by isocitrate dehydrogenase: ASAC_0817.
(S)-Malate <=> Fumarate. (S)-Malate <=> Fumarate + H2O (R01082, EC 4.2.1.2). Catalysed by fumarate hydratase subunit alpha: ASAC_1277; fumarate hydratase subunit beta: ASAC_1278; fumarate hydratase, class II: ASAC_0537.
D-Glucose 1-phosphate <=> alpha-D-Glucose 6-phosphate (R00959, EC 5.4.2.2). Catalysed by phosphomannomutase / phosphoglucomutase: ASAC_0747.
alpha-D-Glucose 6-phosphate <=> beta-D-Glucose 6-phosphate (R02739, EC 5.3.1.9). Catalysed by glucose/mannose-6-phosphate isomerase: ASAC_1207.
alpha-D-Glucose 6-phosphate <=> beta-D-Fructose 6-phosphate (R02740, EC 5.3.1.9). Catalysed by glucose/mannose-6-phosphate isomerase: ASAC_1207.
alpha-D-Glucose 6-phosphate <=> D-Fructose 6-phosphate (R13199, EC 5.3.1.9). Catalysed by glucose/mannose-6-phosphate isomerase: ASAC_1207.
D-Glucose 1-phosphate <=> D-Glucose 6-phosphate (R08639, EC 5.4.2.2). Catalysed by phosphomannomutase / phosphoglucomutase: ASAC_0747.
D-Glucose 6-phosphate <=> D-Glucose. ATP + D-Glucose <=> ADP + D-Glucose 6-phosphate (R00299, EC 2.7.1.2). Catalysed by glucokinase: ASAC_0878.
D-Glucose 6-phosphate <=> D-Fructose 6-phosphate (R00771, EC 5.3.1.9). Catalysed by glucose/mannose-6-phosphate isomerase: ASAC_1207.
D-Glucose 6-phosphate <=> 1D-myo-Inositol 3-phosphate (R07324, EC 5.5.1.4). Catalysed by myo-inositol-1-phosphate synthase: ASAC_0565.
1D-myo-Inositol 3-phosphate <=> myo-Inositol. 1D-myo-Inositol 3-phosphate + H2O <=> myo-Inositol + Orthophosphate (R01187, EC 3.1.3.25). Catalysed by myo-inositol-1(or 4)-monophosphatase: ASAC_0485.
Starch <=> D-Glucose 1-phosphate. Starch + Orthophosphate <=> Amylose + D-Glucose 1-phosphate (R02111, EC 2.4.1.1). Catalysed by glycogen phosphorylase: ASAC_1075; 4-alpha-glucanotransferase: ASAC_0898.
Starch <=> Maltose + Dextrin. Starch <=> Dextrin + Maltose (R02112, EC 3.2.1.1, 3.2.1.133). Catalysed by cyclomaltodextrinase / maltogenic alpha-amylase / neopullulanase: ASAC_1074; alpha-amylase: ASAC_0362.
Maltodextrin <=> Maltose. Maltodextrin + H2O <=> Maltose (R11262, EC 3.2.1.1, 3.2.1.133). Catalysed by cyclomaltodextrinase / maltogenic alpha-amylase / neopullulanase: ASAC_1074; alpha-amylase: ASAC_0362.
O-Succinyl-L-homoserine <=> Succinate + L-Cystathionine. O-Succinyl-L-homoserine + L-Cysteine <=> L-Cystathionine + Succinate (R03260, EC 2.5.1.48). Catalysed by cystathionine gamma-synthase: ASAC_0864.
Succinate <=> Succinyl-CoA. ATP + Succinate + CoA <=> ADP + Orthophosphate + Succinyl-CoA (R00405, EC 6.2.1.5). Catalysed by succinyl-CoA synthetase alpha subunit: ASAC_1072; succinyl-CoA synthetase beta subunit: ASAC_1073.
Succinate <=> Fumarate. Quinone + Succinate <=> Hydroquinone + Fumarate (R02164, EC 1.3.5.1). Catalysed by succinate dehydrogenase flavoprotein subunit: ASAC_1443; succinate dehydrogenase iron-sulfur subunit: ASAC_1440; succinate dehydrogenase cytochrome b subunit: ASAC_1442; succinate dehydrogenase membrane anchor subunit: ASAC_1441.
L-Threonine <=> 2-Oxobutanoate. L-Threonine <=> 2-Oxobutanoate + Ammonia (R00996, EC 4.3.1.19). Catalysed by threonine dehydratase: ASAC_1316.
AMP <=> ADP. ATP + AMP <=> 2 ADP (R00127, EC 2.7.4.3). Catalysed by adenylate kinase: ASAC_0206.
IMP <=> Xanthosine 5'-phosphate. IMP + NAD+ + H2O <=> Xanthosine 5'-phosphate + NADH + H+ (R01130, EC 1.1.1.205). Catalysed by IMP dehydrogenase: ASAC_0858.
Xanthosine 5'-phosphate <=> Xanthosine. Xanthosine 5'-phosphate + H2O <=> Xanthosine + Orthophosphate (R02719, EC 3.1.3.5). Catalysed by 5'/3'-nucleotidase: ASAC_1255.
L-Asparagine <=> L-Aspartate. L-Asparagine + H2O <=> L-Aspartate + Ammonia (R00485, EC 3.5.1.1). Catalysed by L-asparaginase / beta-aspartyl-peptidase: ASAC_0803.
Sulfate <=> Adenylyl sulfate. ATP + Sulfate <=> Diphosphate + Adenylyl sulfate (R00529, EC 2.7.7.4). Catalysed by sulfate adenylyltransferase: ASAC_0053.
L-Asparagine <=> L-Aspartate. ATP + L-Aspartate + L-Glutamine + H2O <=> AMP + Diphosphate + L-Asparagine + L-Glutamate (R00578, EC 6.3.5.4). Catalysed by asparagine synthase (glutamine-hydrolysing): ASAC_0147.
Butanoyl-CoA <=> Crotonoyl-CoA. Butanoyl-CoA + FAD <=> FADH2 + Crotonoyl-CoA (R01175, EC 1.3.8.7). Catalysed by acyl-CoA dehydrogenase: ASAC_1042.
alpha-D-Glucose <=> beta-D-Glucose (R01602, EC 5.1.3.3). Catalysed by aldose 1-epimerase: ASAC_0461.
beta-D-Glucose <=> beta-D-Glucose 6-phosphate. ATP + beta-D-Glucose <=> ADP + beta-D-Glucose 6-phosphate (R01600, EC 2.7.1.2). Catalysed by glucokinase: ASAC_0878.
alpha-D-Glucose <=> alpha-D-Glucose 6-phosphate. ATP + alpha-D-Glucose <=> ADP + alpha-D-Glucose 6-phosphate (R01786, EC 2.7.1.2). Catalysed by glucokinase: ASAC_0878.
(S)-2-Methylbutanoyl-CoA <=> 2-Methylbut-2-enoyl-CoA. (S)-2-Methylbutanoyl-CoA + Acceptor <=> 2-Methylbut-2-enoyl-CoA + Reduced acceptor (R03172, EC 1.3.8.7). Catalysed by acyl-CoA dehydrogenase: ASAC_1042.
2-Octaprenyl-6-methoxy-1,4-benzoquinone <=> 2-Octaprenyl-3-methyl-6-methoxy-1,4-benzoquinone. 2-Octaprenyl-6-methoxy-1,4-benzoquinone + S-Adenosyl-L-methionine <=> 2-Octaprenyl-3-methyl-6-methoxy-1,4-benzoquinone + S-Adenosyl-L-homocysteine (R04990). Catalysed by demethylmenaquinone methyltransferase / 2-methoxy-6-polyprenyl-1,4-benzoquinol methylase: ASAC_1429.
UDP-glucose <=> alpha,alpha'-Trehalose 6-phosphate. UDP-glucose + alpha-D-Glucose 6-phosphate <=> UDP + alpha,alpha'-Trehalose 6-phosphate (R02737, EC 2.4.1.15). Catalysed by trehalose 6-phosphate synthase/phosphatase: ASAC_0796.
alpha,alpha'-Trehalose 6-phosphate <=> alpha,alpha-Trehalose. alpha,alpha'-Trehalose 6-phosphate + H2O <=> alpha,alpha-Trehalose + Orthophosphate (R02778, EC 3.1.3.12). Catalysed by trehalose 6-phosphate synthase/phosphatase: ASAC_0796.
Links UDP-glucose and UDP-6-sulfoquinovose. UDP-glucose + Sulfite <=> UDP-6-sulfoquinovose + H2O (R05775, EC 3.13.1.1). Catalysed by UDP-sulfoquinovose synthase: ASAC_0488.
Enzyme N6-(dihydrolipoyl)lysine + NAD+ <=> Enzyme N6-(lipoyl)lysine + NADH + H+ (R07618, EC 1.8.1.4). Catalysed by dihydrolipoyl dehydrogenase: ASAC_1063, ASAC_1371.

## Other genes on the map
ASAC_0739: Pyruvate, phosphate dikinase (PPDK) [K01006; EC 2.7.9.1]

## Modules complete in this genome
C10-C20 isoprenoid biosynthesis, bacteria (M00364)
C10-C20 isoprenoid biosynthesis, archaea (M00365)
C5 isoprenoid biosynthesis, mevalonate pathway, archaea (M00849)
dTDP-L-Rha biosynthesis, Glc-1P => dTDP-L-Rha (M00793)

## Related pathways
Glycolysis / Gluconeogenesis; Citrate cycle (TCA cycle); Pentose phosphate pathway; Ubiquinone and other terpenoid-quinone biosynthesis; Arginine biosynthesis; Purine metabolism; Alanine, aspartate and glutamate metabolism; Glycine, serine and threonine metabolism; Monobactam biosynthesis; Cysteine and methionine metabolism; Valine, leucine and isoleucine degradation; Valine, leucine and isoleucine biosynthesis; Lysine biosynthesis; Histidine metabolism; Tryptophan metabolism; Phenylalanine, tyrosine and tryptophan biosynthesis; Cyanoamino acid metabolism; Starch and sucrose metabolism; Streptomycin biosynthesis; Polyketide sugar unit biosynthesis; Acarbose and validamycin biosynthesis; Glycerolipid metabolism; Glycerophospholipid metabolism; Glyoxylate and dicarboxylate metabolism; Butanoate metabolism; Riboflavin metabolism; Pantothenate and CoA biosynthesis; Porphyrin metabolism; Terpenoid backbone biosynthesis
